Histidine metabolism in Escherichia coli 95 0941
Subsystem of AGORA2 Escherichia coli 95 0941, a genome-scale metabolic model of Escherichia coli 95 0941, version 2.01. It holds 16 reactions and 18 genes.

1. ATP phosphoribosyltransferase (ATPPRT), EC 2.4.2.17
   ATP + 5-Phospho-alpha-D-ribose 1-diphosphate => Diphosphate + 1-(5-Phosphoribosyl)-ATP  (cytosol)
   Genes: 869674.3.3307_1.peg

2. phosphoribosyl-ATP pyrophosphatase (PRATPP), EC 3.6.1.31
   Water + 1-(5-Phosphoribosyl)-ATP => proton + Diphosphate + 1-(5-Phosphoribosyl)-AMP  (cytosol)
   Genes: 869674.3.3314_5_4.peg

3. phosphoribosyl-AMP cyclohydrolase (PRAMPC), EC 3.5.4.19
   Water + 1-(5-Phosphoribosyl)-AMP => 1-(5-Phosphoribosyl)-5-[(5-phosphoribosylamino)methylideneamino]imidazole-4-carboxamide  (cytosol)
   Genes: 869674.3.3314_5_4.peg

4. 1-(5-phosphoribosyl)-5-[(5-phosphoribosylamino)methylideneamino)imidazole-4-carboxamide isomerase (PRMICI), EC 5.3.1.16
   1-(5-Phosphoribosyl)-5-[(5-phosphoribosylamino)methylideneamino]imidazole-4-carboxamide <=> 5-[(5-phospho-1-deoxyribulos-1-ylamino)methylideneamino]-1-(5-phosphoribosyl)imidazole-4-carboxamide  (cytosol)
   Genes: 869674.3.3312_6.peg

5. Imidazole-glycerol-3-phosphate synthase (IG3PS), EC 2.4.2.-
   L-glutamine + 5-[(5-phospho-1-deoxyribulos-1-ylamino)methylideneamino]-1-(5-phosphoribosyl)imidazole-4-carboxamide => 5-Amino-1-(5-Phospho-D-ribosyl)imidazole-4-carboxamide + D-erythro-1-(Imidazol-4-yl)glycerol 3-phosphate + L-glutamate + proton  (cytosol)
   Genes: 869674.3.3311_7.peg

6. imidazoleglycerol-phosphate dehydratase (IGPDH), EC 4.2.1.19
   D-erythro-1-(Imidazol-4-yl)glycerol 3-phosphate => Water + 3-(Imidazol-4-yl)-2-oxopropyl phosphate  (cytosol)
   Genes: 869674.3.3310_11_8.peg

7. Histidinol-phosphate aminotransferase (EC 2.6.1.9) (HSTPTr)
   2-Oxoglutarate + L-Histidinol phosphate <=> L-glutamate + 3-(Imidazol-4-yl)-2-oxopropyl phosphate  (cytosol)
   Genes: 869674.3.3309_9.peg

8. formimidoylglutamase (FGLU), EC 3.5.3.8
   N-Formimidoyl-L-glutamate + Water + proton => Formamide + L-glutamate  (cytosol)
   Genes: EC950941_RS0104080

9. histidinol-phosphatase (HISTP), EC 3.1.3.15
   Water + L-Histidinol phosphate => L-Histidinol + hydrogenphosphate  (cytosol)
   Genes: 869674.3.3310_11_8.peg

10. histidinol dehydrogenase (HISTD), EC 1.1.1.23
   Water + L-Histidinol + 2 Nicotinamide adenine dinucleotide => 3 proton + L-histidine + 2 Nicotinamide adenine dinucleotide - reduced  (cytosol)
   Genes: 869674.3.3308_15.peg

11. Histidine Decarboxylase (HISDC), EC 4.1.1.22, 4.1.1.28
   proton + L-histidine => Carbon dioxide + Histamine  (cytosol)
   Genes: WP_001005579.1 or EC950941_RS0103815

12. L-histidinol:NAD+ oxidoreductase (HISTDOX)
   L-Histidinol + Nicotinamide adenine dinucleotide <=> proton + L-Histidinal + Nicotinamide adenine dinucleotide - reduced  (cytosol)
   Genes: (WP_001295420.1 or EC950941_RS0116605) or (WP_001295420.1 or EC950941_RS0116605)

13. L-histidinal:NAD+ oxidoreductase (HISTLOX)
   Water + L-Histidinal + Nicotinamide adenine dinucleotide => 2 proton + L-histidine + Nicotinamide adenine dinucleotide - reduced  (cytosol)
   Genes: (EC950941_RS0116605 or WP_001295420.1) or (WP_001295420.1 or EC950941_RS0116605)

14. Imidazole Acetaldeyde Dehydrogenase (IMACTD), EC 1.2.1.3
   Water + imidazole-4-acetaldehyde + Nicotinamide adenine dinucleotide => 2 proton + imidazol-4-ylacetate + Nicotinamide adenine dinucleotide - reduced  (cytosol)
   Genes: WP_001075711.1 or WP_000183978.1 or WP_000153502.1 or WP_000115957.1

15. iad[c] amidohydrolase (INHINDH), EC 3.5.1.4
   Water + Indole-3-acetamide => indole-3-acetate + Ammonium  (cytosol)
   Genes: EC950941_RS0107345

16. N-Formyl-L-aspartate amidohydrolase (NFASPAH)
   Water + N-Formyl-L-aspartate <=> L-aspartate + Formate  (cytosol)
   Genes: EC950941_RS0115330

Genes: 869674.3.3307_1.peg, EC950941_RS0104080, WP_001005579.1, EC950941_RS0103815, 869674.3.3308_15.peg, WP_001295420.1, EC950941_RS0116605, 869674.3.3310_11_8.peg, 869674.3.3309_9.peg, 869674.3.3311_7.peg, WP_001075711.1, WP_000183978.1, WP_000153502.1, WP_000115957.1, EC950941_RS0107345, EC950941_RS0115330, 869674.3.3314_5_4.peg, 869674.3.3312_6.peg